One subsystem of AGORA2 Haemophilus influenzae 10810, a genome-scale metabolic model of Haemophilus influenzae 10810, version 2.01: 5 reactions and 1 gene.
Reactions are grouped by the subsystem they have in other AGORA2 strains.

reaction | equation | compartment | EC | gene rule | PMID
Ferrochelatase, Cytosol | Fe2+ + Protoporphyrin -> 2 proton + Protoheme | cytoplasm | - | HIB_RS06840 | -
glutamate-1-semialdehyde aminotransferase | L-Glutamate 1-semialdehyde <-> 5-Amino-4-oxopentanoate | cytoplasm | 5.4.3.8 | - | -
Porphobilinogen Synthase | 2 5-Amino-4-oxopentanoate -> 2 Water + proton + Porphobilinogen | cytoplasm | 4.2.1.24 | - | -
Hydroxymethylbilane Synthase | Water + 4 Porphobilinogen -> Hydroxymethylbilane + 4 Ammonium | cytoplasm | 2.5.1.61, 4.3.1.8 | - | -
Uroporphyrinogen-Iii Synthase | Hydroxymethylbilane -> Water + Uroporphyrinogen III | cytoplasm | 4.2.1.75 | - | -

Subsystem: Heme synthesis